Path2Models BMID000000140477: Reactions with no subsystem (part 2 of 6)
Organism: Sphingobium sp. SYK-6
778 reactions and 548 genes.

131. RXN-13158.c, EC 1.1.1.85
   NAD(+) + (2R,3S)-3-isopropylmalate(2-) ⇌ NADH(2-) + CO(2) + 4-methyl-2-oxopentanoate  (intracellular)
   Genes: SLG_25790 or MetaCyc_GI2Q_2619_MONOMER
   KEGG R10052

132. MNXR62640_i, EC 2.5.1.3
   2 H(+) + 2-Methyl-4-amino-5-hydroxymethylpyrimidine diphosphate + 2-(2-carboxy-4-methylthiazol-5-yl)ethyl phosphate ⇌ diphosphate(3-) + CO(2) + thiamine(1+) monophosphate(2-)  (intracellular)
   Genes: MetaCyc_GI2Q_2366_MONOMER or MetaCyc_GI2Q_3825_MONOMER

133. MNXR62231_i
   2-Hydroxymuconate semialdehyde + CO(2) ⇌ H(+) + H(+) + 2-hydroxy-5-carboxymuconate-6-semialdehyde  (intracellular)

134. MNXR21085_i
   H(+) + 2-hydroxy-5-carboxymuconate-6-semialdehyde ⇌ 3,4-dihydroxybenzoate + dioxygen  (intracellular)

135. MNXR19333_i, EC 1.13.12.16
   nitroethane + dioxygen ⇌ nitrite + acetaldehyde + MNXM9214_i  (intracellular)
   Genes: MetaCyc_GI2Q_1473_MONOMER or MetaCyc_GI2Q_3268_MONOMER or MetaCyc_GI2Q_3703_MONOMER

136. acetyl-CoA:acetoin O-acetyltransferase, EC 2.3.1.190
   H(+) + NADH(2-) + acetyl-CoA(4-) + acetaldehyde ⇌ CoA + acetoin + NAD(+)  (intracellular)
   KEGG R09524

137. L-Histidinol:NAD+ oxidoreductase, EC 1.1.1.23
   3 H(+) + 2 NADH(2-) + L-histidine zwitterion ⇌ L-histidinol(1+) + H2O + 2 NAD(+)  (intracellular)
   Genes: SLG_35200 or MetaCyc_GI2Q_3569_MONOMER
   KEGG R01158

138. MNXR62675_i, EC 1.2.1.-
   H(+) + NADH(2-) + propanoyl-CoA ⇌ CoA + NAD(+) + propanal  (intracellular)

139. MNXR23091_i, EC 1.2.1.-
   2 H2O + L-1-piperideine-6-carboxylate + NAD(+) ⇌ H(+) + NADH(2-) + L-2-aminoadipate  (intracellular)
   Genes: MetaCyc_GI2Q_3161_MONOMER

140. MNXR61936_i, EC 1.3.1.76
   2 H(+) + NADH(2-) + sirohydrochlorin ⇌ H(+) + precorrin-2(7-) + NAD(+)  (intracellular)
   Genes: MetaCyc_GI2Q_188_MONOMER

141. MNXR6043_i, EC 2.1.1.107
   S-adenosyl-L-homocysteine + precorrin-2(7-) ⇌ S-adenosyl-L-methionine + precorrin-1(8-)  (intracellular)
   Genes: MetaCyc_GI2Q_2809_MONOMER or MetaCyc_GI2Q_3275_MONOMER

142. S-adenosyl-L-methionine:uroporphyrinogen-III C-methyltransferase, EC 2.1.1.107
   H(+) + S-adenosyl-L-homocysteine + precorrin-1(8-) ⇌ S-adenosyl-L-methionine + uroporphyrinogen III(8-)  (intracellular)
   Genes: MetaCyc_GI2Q_188_MONOMER or MetaCyc_GI2Q_2809_MONOMER or MetaCyc_GI2Q_3275_MONOMER
   KEGG R07237

143. MNXR57577_i, EC 4.1.99.17
   3 H(+) + 5'-deoxyadenosine + formate + L-methionine zwitterion + 4-amino-2-methyl-5-phosphonatomethylpyrimidine(2-) + carbon monoxide ⇌ S-adenosyl-L-methionine + 5-amino-1-(5-phosphonato-D-ribosyl)imidazol-3-ium  (intracellular)
   Genes: MetaCyc_GI2Q_349_MONOMER

144. MNXR49698_i, EC 2.1.1.-
   S-adenosyl-L-homocysteine + a methylated methyl acceptor ⇌ S-adenosyl-L-methionine + a demethylated methyl acceptor  (intracellular)

145. MNXR49040_i, EC 2.8.1.6
   H(+) + biotin + 2 5'-deoxyadenosine + 2 L-methionine zwitterion + an unsulfurated sulfur acceptor ⇌ dethiobiotin(1-) + 2 S-adenosyl-L-methionine + S-sulfanyl-[acceptor]  (intracellular)
   Genes: MetaCyc_GI2Q_2507_MONOMER

146. MNXR49860_i, EC 2.8.1.-
   H(+) + S-adenosyl-L-homocysteine + 5'-deoxyadenosine + L-methionine zwitterion + an unsulfurated sulfur acceptor + 2-methylthio-N-6-isopentyl adenosine-37 tRNA ⇌ 2 S-adenosyl-L-methionine + N-6-isopentyl adenosine-37 tRNA + S-sulfanyl-[acceptor]  (intracellular)
   Genes: MetaCyc_GI2Q_2986_MONOMER

147. MNXR49618_i
   an L-cysteine desulfurase + S-sulfanyl-[acceptor] ⇌ an [L-cysteine desulfurase]-S-sulfanyl-L-cysteine + a sulfur acceptor  (intracellular)
   Genes: MetaCyc_GI2Q_1348_MONOMER or MetaCyc_GI2Q_1349_MONOMER

148. MNXR22265_i
   AMP + an L-cysteine desulfurase + a thiocarboxy-adenylated-[ThiS-Protein] ⇌ an [L-cysteine desulfurase]-S-sulfanyl-L-cysteine + a carboxy-adenylated-[ThiS sulfur-carrier protein]  (intracellular)

149. MNXR24160_i, EC 2.8.1.7
   L-cysteine zwitterion + an L-cysteine desulfurase ⇌ L-alanine zwitterion + an [L-cysteine desulfurase]-S-sulfanyl-L-cysteine  (intracellular)
   Genes: MetaCyc_GI2Q_1348_MONOMER or MetaCyc_GI2Q_1349_MONOMER

150. MNXR37414_i, EC 2.3.1.47
   H(+) + a pimelyl-[acp] + L-alanine zwitterion ⇌ 8-amino-7-oxononanoic acid zwitterion + CO(2) + holo-[acyl-carrier protein]  (intracellular)
   Genes: MetaCyc_GI2Q_3565_MONOMER

151. MNXR38007_i, EC 2.3.1.51
   1-palmitoyl-sn-glycerol 3-phosphate + a palmitoyl-[acp] ⇌ dipalmitoyl phosphatidate + holo-[acyl-carrier protein]  (intracellular)

152. MNXR62757_i, EC 2.3.1.181
   holo-[acyl-carrier protein] + a [glycine-cleavage complex H protein] N6-octanoyl-L-lysine ⇌ an octanoyl-[acp] + glycine cleavage system lipoyl carrier  (intracellular)
   Genes: MetaCyc_GI2Q_3480_MONOMER

153. MNXR37882_i, EC 2.3.1.41
   CO(2) + a 3-oxo-decanoyl-[acp] + holo-[acyl-carrier protein] ⇌ an octanoyl-[acp] + a malonyl-[acp]  (intracellular)

154. MNXR63989_i, EC 2.3.1.181
   an octanoyl-[acp] + lipoylprotein ⇌ a [lipoyl-carrier protein] N6-octanoyl-L-lysine + holo-[acyl-carrier protein]  (intracellular)

155. MNXR63990_i, EC 2.8.1.8
   2 5'-deoxyadenosine + 2 L-methionine zwitterion + a [lipoyl-carrier protein] N6-lipoyl-L-lysine ⇌ 2 S-adenosyl-L-methionine + a [lipoyl-carrier protein] N6-octanoyl-L-lysine + 2 hydrogen sulfide  (intracellular)
   Genes: MetaCyc_GI2Q_1826_MONOMER

156. MNXR62756_i, EC 2.3.1.-
   a [glycine-cleavage complex H protein] N6-octanoyl-L-lysine + lipoylprotein ⇌ a [lipoyl-carrier protein] N6-octanoyl-L-lysine + glycine cleavage system lipoyl carrier  (intracellular)

157. MNXR63877_i
   ATP + octanoate + lipoylprotein ⇌ diphosphate(3-) + AMP + a [lipoyl-carrier protein] N6-octanoyl-L-lysine  (intracellular)

158. Deoxynucleoside triphosphate:DNA deoxynucleotidyltransferase, EC 2.7.7.31, 2.7.7.49, 2.7.7.7
   2'-deoxyribonucleoside triphosphate + DNA ⇌ diphosphate(3-) + DNA  (intracellular)
   Genes: MetaCyc_GI2Q_5_MONOMER or MetaCyc_GI2Q_371_MONOMER or MetaCyc_GI2Q_1354_MONOMER or MetaCyc_GI2Q_2053_MONOMER or MetaCyc_GI2Q_2313_MONOMER or MetaCyc_GI2Q_3405_MONOMER or MetaCyc_GI2Q_3811_MONOMER or MetaCyc_GI2Q_3820_MONOMER or MetaCyc_GI2Q_2743_MONOMER
   KEGG R00379

159. MNXR37948_i, EC 3.1.11.-
   DNA ⇌ a nucleoside monophosphate  (intracellular)
   Genes: MetaCyc_GI2Q_3811_MONOMER

160. MNXR61637_i, EC 3.1.11.6
   H2O + single-stranded DNA ⇌ a single-stranded oligodeoxyribonucleotide + a nucleoside monophosphate  (intracellular)
   Genes: MetaCyc_GI2Q_234_MONOMER or MetaCyc_GI2Q_3121_MONOMER

161. RXN0-7023
   RNase R degradation substrate RNA: + H2O ⇌ a nucleoside monophosphate + a diribonucleotide:  (intracellular)
   Genes: MetaCyc_GI2Q_217_MONOMER

162. MNXR38002_i, EC 3.1.13.5
   a tRNA precursor with a short 3' extension ⇌ an uncharged tRNA + a nucleoside monophosphate  (intracellular)
   Genes: MetaCyc_GI2Q_1522_MONOMER

163. MNXR38000_i, EC 2.7.7.56
   ribonucleoside diphosphate + an uncharged tRNA ⇌ a tRNA precursor with a short 3' extension + phosphate  (intracellular)
   Genes: MetaCyc_GI2Q_91_MONOMER or MetaCyc_GI2Q_509_MONOMER

164. MNXR19665_i, EC 3.1.26.5
   a tRNA precursor with a 5' extension and a short 3' extension ⇌ a single-stranded RNA + a tRNA precursor with a short 3' extension  (intracellular)
   Genes: MetaCyc_GI2Q_4064_MONOMER or MetaCyc_GI2Q_33_MONOMER or MetaCyc_GI2Q_268_MONOMER or MetaCyc_GI2Q_924_MONOMER or MetaCyc_GI2Q_1669_MONOMER

165. MNXR19661_i, EC 3.1.26.12
   RNase E degradation substrate mRNA ⇌ a single-stranded RNA  (intracellular)
   Genes: MetaCyc_GI2Q_4064_MONOMER or MetaCyc_GI2Q_268_MONOMER or MetaCyc_GI2Q_924_MONOMER or MetaCyc_GI2Q_1669_MONOMER or MetaCyc_GI2Q_3684_MONOMER

166. MNXR24321_i, EC 3.1.26.12
   RNase E mRNA processing substrate ⇌ RNase E processing product mRNA + a single-stranded RNA  (intracellular)
   Genes: MetaCyc_GI2Q_4064_MONOMER or MetaCyc_GI2Q_268_MONOMER or MetaCyc_GI2Q_924_MONOMER or MetaCyc_GI2Q_1669_MONOMER or MetaCyc_GI2Q_3684_MONOMER

167. MNXR24322_i, EC 3.1.26.12
   5S rRNA + 2 a single-stranded RNA ⇌ 9S rRNA  (intracellular)
   Genes: MetaCyc_GI2Q_4064_MONOMER or MetaCyc_GI2Q_268_MONOMER or MetaCyc_GI2Q_924_MONOMER or MetaCyc_GI2Q_1669_MONOMER or MetaCyc_GI2Q_3684_MONOMER

168. MNXR24323_i, EC 3.1.26.12
   RNase G degradation substrate mRNA ⇌ 2 a single-stranded RNA  (intracellular)
   Genes: MetaCyc_GI2Q_4064_MONOMER or MetaCyc_GI2Q_268_MONOMER or MetaCyc_GI2Q_924_MONOMER or MetaCyc_GI2Q_1669_MONOMER or MetaCyc_GI2Q_3684_MONOMER

169. MNXR24308_i, EC 3.1.26.5
   a tRNA precursor with a 5' extension ⇌ a single-stranded RNA + an uncharged tRNA  (intracellular)
   Genes: MetaCyc_GI2Q_4064_MONOMER or MetaCyc_GI2Q_268_MONOMER or MetaCyc_GI2Q_924_MONOMER or MetaCyc_GI2Q_1669_MONOMER

170. MNXR19663_i, EC 3.1.26.3
   RNase III mRNA processing substrate ⇌ RNase III processing product mRNA + 2 a single-stranded RNA  (intracellular)
   Genes: MetaCyc_GI2Q_4064_MONOMER or MetaCyc_GI2Q_268_MONOMER or MetaCyc_GI2Q_924_MONOMER or MetaCyc_GI2Q_1669_MONOMER or MetaCyc_GI2Q_2518_MONOMER

171. MNXR61640_i, EC 3.1.13.5
   a nucleoside monophosphate + polynucleotide ⇌ a tRNA precursor  (intracellular)
   Genes: MetaCyc_GI2Q_1522_MONOMER

172. MNXR24844_i, EC 2.7.7.72
   ATP + a tRNA precursor + 2 CTP(3-) ⇌ 3 diphosphate(3-) + a tRNA containing a 3' CCA end  (intracellular)
   Genes: MetaCyc_GI2Q_91_MONOMER

173. MNXR20777_i, EC 6.5.1.4
   diphosphate(3-) + Cyclic-Phosphate-Terminated-RNAs + AMP ⇌ 3-Prime-Phosphate-Terminated-RNAs + ATP  (intracellular)
   Genes: MetaCyc_GI2Q_1102_MONOMER

174. MNXR63932_i, EC 2.7.7.41
   H(+) + a 1,2-diacylglycerol-3-phosphate + CTP(3-) ⇌ diphosphate(3-) + a CDP-2,3,4-saturated-diacylglycerol  (intracellular)
   Genes: MetaCyc_GI2Q_1562_MONOMER

175. diphosphate phosphohydrolase, EC 3.6.1.1
   H(+) + 2 phosphate ⇌ diphosphate(3-) + H2O  (intracellular)
   Genes: MetaCyc_GI2Q_3722_MONOMER
   KEGG R00004

176. MNXR55232_i
   2-Amino-4-hydroxy-6-hydroxymethyl-7,8-dihydropteridine diphosphate + 4-(β-D-ribofuranosyl)aminobenzene-5'-phosphate ⇌ 2 H(+) + diphosphate(3-) + 7,8-H2pterin-6-yl-methyl-4-(β-D-ribofuranosyl)aminobenzene 5'-phosphate  (intracellular)
   Genes: MetaCyc_GI2Q_2124_MONOMER

177. MNXR14612_i, EC 2.7.7.48, 2.7.7.6
   diphosphate(3-) + RNA ⇌ RNA + ribonucleoside triphosphate  (intracellular)
   Genes: MetaCyc_GI2Q_1570_MONOMER or MetaCyc_GI2Q_1571_MONOMER or MetaCyc_GI2Q_3587_MONOMER

178. MNXR17217_i, EC 2.7.7.56, 2.7.7.8
   RNA + ribonucleoside diphosphate ⇌ RNA + phosphate  (intracellular)
   Genes: MetaCyc_GI2Q_91_MONOMER or MetaCyc_GI2Q_509_MONOMER or MetaCyc_GI2Q_1181_MONOMER

179. MNXR61660_i, EC 3.1.27.1, 3.1.27.5
   RNA + H2O ⇌ a 3' phosphooligonucleotide + nucleoside 3'-phosphate  (intracellular)
   Genes: MetaCyc_GI2Q_4064_MONOMER or MetaCyc_GI2Q_268_MONOMER or MetaCyc_GI2Q_924_MONOMER or MetaCyc_GI2Q_1669_MONOMER

180. NTP phosphohydrolase, EC 3.6.1.15, 3.6.4.13
   H2O + ribonucleoside triphosphate ⇌ 2 H(+) + ribonucleoside diphosphate + phosphate  (intracellular)
   Genes: MetaCyc_GI2Q_508_MONOMER
   KEGG R02319

181. MNXR37999_i, EC 2.7.7.56
   ribonucleoside diphosphate + a tRNA precursor with a 5' extension ⇌ a tRNA precursor with a 5' extension and a short 3' extension + phosphate  (intracellular)
   Genes: MetaCyc_GI2Q_91_MONOMER or MetaCyc_GI2Q_509_MONOMER

182. MNXR24313_i, EC 3.1.26.12
   a polycistronic tRNA precursor ⇌ a tRNA precursor with a 5' extension and a short 3' extension + a polycistronic tRNA precursor  (intracellular)
   Genes: MetaCyc_GI2Q_4064_MONOMER or MetaCyc_GI2Q_268_MONOMER or MetaCyc_GI2Q_924_MONOMER or MetaCyc_GI2Q_1669_MONOMER or MetaCyc_GI2Q_3684_MONOMER

183. MNXR38001_i, EC 3.1.13.5
   a tRNA precursor with a 5' extension and a short 3' extension ⇌ a tRNA precursor with a 5' extension + a nucleoside monophosphate  (intracellular)
   Genes: MetaCyc_GI2Q_1522_MONOMER

184. MNXR37944_i, EC 3.1.13.1
   a tRNA precursor with a 5' extension and a long 3' trailer ⇌ a tRNA precursor with a 5' extension + a nucleoside monophosphate  (intracellular)
   Genes: MetaCyc_GI2Q_217_MONOMER

185. MNXR36846_i, EC 3.1.11.2
   DNA ⇌ DNA + a nucleoside monophosphate  (intracellular)
   Genes: MetaCyc_GI2Q_201_MONOMER or MetaCyc_GI2Q_2669_MONOMER or MetaCyc_GI2Q_3650_MONOMER

186. MNXR61655_i, EC 3.1.26.4
   H2O + a RNA-DNA hybrid ⇌ DNA + a nucleoside monophosphate  (intracellular)
   Genes: MetaCyc_GI2Q_573_MONOMER or MetaCyc_GI2Q_2299_MONOMER

187. 5'-ribonucleotide phosphohydrolase, EC 3.1.3.31, 3.1.3.5
   H2O + a nucleoside monophosphate ⇌ ribonucleoside + phosphate  (intracellular)
   Genes: MetaCyc_GI2Q_3328_MONOMER
   KEGG R07297

188. Nucleotide phosphohydrolase, EC 3.1.3.31
   H2O + a nucleotide ⇌ ribonucleoside + phosphate  (intracellular)
   Genes: MetaCyc_GI2Q_834_MONOMER
   KEGG R01572

189. MNXR36946_i, EC 3.6.1.19
   H2O + ribonucleoside triphosphate ⇌ H(+) + diphosphate(3-) + a nucleoside monophosphate  (intracellular)
   Genes: MetaCyc_GI2Q_1815_MONOMER or MetaCyc_GI2Q_3311_MONOMER

190. MNXR62054_i, EC 3.6.1.9
   H2O + a dinucleotide (nucleic acid) ⇌ 2 H(+) + 2 a nucleoside monophosphate  (intracellular)
   Genes: MetaCyc_GI2Q_1727_MONOMER

191. MNXR36848_i, EC 3.1.13.1
   a nucleoside monophosphate ⇌ RNase II degradation substrate mRNA  (intracellular)
   Genes: MetaCyc_GI2Q_4064_MONOMER or MetaCyc_GI2Q_268_MONOMER or MetaCyc_GI2Q_924_MONOMER or MetaCyc_GI2Q_1669_MONOMER

192. MNXR37998_i, EC 3.1.13.1
   a tRNA precursor with a 5' extension and a long 3' trailer ⇌ a tRNA precursor with a 5' extension and a short 3' extension + a nucleoside monophosphate  (intracellular)
   Genes: MetaCyc_GI2Q_4064_MONOMER or MetaCyc_GI2Q_268_MONOMER or MetaCyc_GI2Q_924_MONOMER or MetaCyc_GI2Q_1669_MONOMER

193. MNXR24126_i
   diphosphate(3-) + AMP + a tRNA 2-thiouridine34 + a [TusE sulfur carrier protein]-L-cysteine ⇌ a tRNA uridine34 + a [TusE sulfur carrier protein]-S-sulfanylcysteine + ATP  (intracellular)
   Genes: MetaCyc_GI2Q_3575_MONOMER

194. MNXR63196_i, EC 6.3.4.19
   2 H(+) + diphosphate(3-) + AMP + a [tRNAIle2]-2-lysidine34 ⇌ a [tRNAIle2]-cytidine34 + ATP + L-lysinium(1+)  (intracellular)
   Genes: MetaCyc_GI2Q_2394_MONOMER

195. L-Lysine:2-oxoglutarate 6-aminotransferase, EC 2.6.1.36
   2-oxoglutarate + L-lysinium(1+) ⇌ allysine zwitterion + L-glutamate  (intracellular)
   KEGG R00457

196. MNXR37110_i, EC 6.3.2.17
   ATP + an N10-formyl-tetrahydrofolate + L-glutamate ⇌ ADP + an N10-formyl-tetrahydrofolate + phosphate  (intracellular)
   Genes: MetaCyc_GI2Q_1380_MONOMER

197. MNXR22734_i, EC 6.3.4.3
   ADP + an N10-formyl-tetrahydrofolate + phosphate ⇌ a tetrahydrofolate-glutamate + ATP + formate  (intracellular)
   Genes: MetaCyc_GI2Q_1286_MONOMER

198. glycinamide ribonucleotide transformylase, EC 2.1.2.-
   H(+) + N(2)-formyl-N(1)-(5-phospho-D-ribosyl)glycinamide(2-) + ADP + phosphate ⇌ ATP + formate + N(1)-(5-phospho-D-ribosyl)glycinamide(1-)  (intracellular)
   Genes: MetaCyc_GI2Q_1515_MONOMER
   KEGG R06974

199. MNXR61996_i, EC 2.3.1.-
   formate + propanoyl-CoA ⇌ CoA + 2-oxobutanoate  (intracellular)

200. RXN-14033
   alpha-aminobutyric acid + H2O ⇌ 2-oxobutanoate + NH4(+) + 2 H(+)  (intracellular)
   Genes: MetaCyc_GI2Q_613_MONOMER

201. MNXR49349_i, EC 3.5.3.15
   H2O + a [protein]-L-arginine ⇌ NH4(+) + a [protein]-L-citrulline  (intracellular)
   Genes: MetaCyc_GI2Q_3036_MONOMER

202. MNXR24226_i
   H(+) + NH4(+) ⇌ NH4(+)  (intracellular)

203. threo-3-hydroxy-L-aspartate ammonia-lyase, EC 4.3.1.16
   NH4(+) + oxaloacetate ⇌ (3S)-3-hydroxy-L-aspartate(1-)  (intracellular)
   Genes: MetaCyc_GI2Q_2477_MONOMER
   KEGG R05758

204. R07641, EC 6.3.4.16, 6.3.5.5
   2 H(+) + carbamoyl phosphate(2-) + 2 ADP + phosphate ⇌ NH4(+) + 2 ATP + bicarbonate  (intracellular)
   Genes: MetaCyc_GI2Q_2449_MONOMER or MetaCyc_GI2Q_2450_MONOMER
   KEGG R07641

205. MNXR62080_i, EC 6.4.1.3
   H(+) + ADP + phosphate + (S)-methylmalonyl-CoA ⇌ ATP + bicarbonate + propanoyl-CoA  (intracellular)
   Genes: MetaCyc_GI2Q_2506_MONOMER or MetaCyc_GI2Q_2513_MONOMER

206. MNXR61460_i, EC 1.2.1.27
   H(+) + NADH(2-) + bicarbonate + propanoyl-CoA ⇌ CoA + H2O + 2-methyl-3-oxopropanoate + NAD(+)  (intracellular)
   Genes: MetaCyc_GI2Q_2855_MONOMER

207. MNXR5767_i, EC 1.1.1.-, 1.1.1.41
   H(+) + NADH(2-) + oxalatosuccinate(3-) ⇌ D-threo-isocitrate(3-) + NAD(+)  (intracellular)
   Genes: MetaCyc_GI2Q_1554_MONOMER

208. MNXR3068_i, EC 1.1.1.286, 1.1.1.41
   D-threo-isocitrate(3-) + NAD(+) ⇌ NADH(2-) + CO(2) + 2-oxoglutarate  (intracellular)
   Genes: MetaCyc_GI2Q_1554_MONOMER

209. MNXR19607_i, EC 1.2.4.2
   2 H(+) + a [2-oxoglutarate dehydrogenase E2 protein] N6-lipoyl-L-lysine + 2-oxoglutarate ⇌ a [2-oxoglutarate dehydrogenase E2 protein] N6-S-succinyldihydrolipoyl-L-lysine + CO(2)  (intracellular)
   Genes: MetaCyc_GI2Q_74_MONOMER or MetaCyc_GI2Q_75_MONOMER

210. MNXR63852_i, EC 2.3.1.61
   H(+) + a [2-oxoglutarate dehydrogenase E2 protein] N6-dihydrolipoyl-L-lysine + succinyl-CoA ⇌ CoA + a [2-oxoglutarate dehydrogenase E2 protein] N6-S-succinyldihydrolipoyl-L-lysine  (intracellular)
   Genes: MetaCyc_GI2Q_74_MONOMER or MetaCyc_GI2Q_75_MONOMER

211. R03758, EC 1.1.1.103
   2 H(+) + L-2-amino-3-oxobutanoate ⇌ ammonioacetone + CO(2)  (intracellular)
   KEGG R03758

212. MNXR24112_i, EC 1.2.4.1
   H(+) + pyruvate + a [pyruvate dehydrogenase E2 protein] N6-lipoyl-L-lysine ⇌ CO(2) + a [pyruvate dehydrogenase E2 protein] N6-S-acetyldihydrolipoyl-L-lysine  (intracellular)
   Genes: MetaCyc_GI2Q_1920_MONOMER or MetaCyc_GI2Q_1921_MONOMER or MetaCyc_GI2Q_2438_MONOMER or MetaCyc_GI2Q_2439_MONOMER

213. MNXR24111_i, EC 2.3.1.12
   CoA + a [pyruvate dehydrogenase E2 protein] N6-S-acetyldihydrolipoyl-L-lysine ⇌ a [pyruvate dehydrogenase E2 protein] N6-dihydrolipoyl-L-lysine + acetyl-CoA(4-)  (intracellular)
   Genes: MetaCyc_GI2Q_3672_MONOMER

214. MNXR24110_i, EC 1.8.1.4
   H(+) + NADH(2-) + a [pyruvate dehydrogenase E2 protein] N6-lipoyl-L-lysine ⇌ a [pyruvate dehydrogenase E2 protein] N6-dihydrolipoyl-L-lysine + NAD(+)  (intracellular)

215. MNXR62107_i, EC 1.8.1.-
   H2O + NAD(+) + a primary alcohol ⇌ H(+) + NADH(2-) + alkyl hydroperoxide  (intracellular)
   Genes: MetaCyc_GI2Q_568_MONOMER or MetaCyc_GI2Q_569_MONOMER

216. MNXR63926_i, EC 1.11.1.15
   thioredoxin + alkyl hydroperoxide ⇌ thioredoxin disulfide + H2O + a primary alcohol  (intracellular)
   Genes: MetaCyc_GI2Q_1401_MONOMER or MetaCyc_GI2Q_2401_MONOMER or MetaCyc_GI2Q_3416_MONOMER

217. Glycerophosphodiester glycerophosphohydrolase, EC 3.1.4.46
   H2O + glycerol 1-phosphodiester ⇌ H(+) + sn-glycerol 3-phosphate(2-) + a primary alcohol  (intracellular)
   Genes: MetaCyc_GI2Q_3010_MONOMER
   KEGG R00857

218. alkane,reduced-flavoprotein:oxygen oxidoreductase (RH-hydroxylating), EC 1.14.14.1
   H2O + an oxidized flavoprotein + a primary alcohol ⇌ a reduced flavoprotein + A + dioxygen  (intracellular)
   Genes: MetaCyc_GI2Q_2045_MONOMER
   KEGG R04122

219. MNXR61712_i, EC 3.2.1.52
   an N-acetyl-β-D-hexosaminide + H2O ⇌ an N-acetyl-β-D-hexosamine + A  (intracellular)
   Genes: MetaCyc_GI2Q_579_MONOMER

220. chloride:hydrogen-peroxide oxidoreductase, EC 1.11.1.10, 1.11.1.-
   2 H2O + chloride salt ⇌ H(+) + hydrogen peroxide + A + Cl(-)  (intracellular)
   Genes: MetaCyc_GI2Q_1073_MONOMER or MetaCyc_GI2Q_2893_MONOMER
   KEGG R00052

221. MNXR57437_i, EC 1.11.2.3
   A + alkyl hydroperoxide ⇌ 2 a primary alcohol  (intracellular)
   Genes: MetaCyc_GI2Q_2592_MONOMER

222. MNXR37387_i, EC 1.1.2.8
   a primary alcohol + 2 an oxidized cytochrome c550 ⇌ aldehyde + 2 a reduced cytochrome c550  (intracellular)
   Genes: MetaCyc_GI2Q_316_MONOMER or MetaCyc_GI2Q_986_MONOMER or MetaCyc_GI2Q_1723_MONOMER or MetaCyc_GI2Q_1911_MONOMER or MetaCyc_GI2Q_2125_MONOMER or MetaCyc_GI2Q_2845_MONOMER or MetaCyc_GI2Q_3523_MONOMER

223. aldehyde:NADP+ oxidoreductase, EC 1.2.1.4, 1.2.1.5
   H2O + aldehyde + NADP(+) ⇌ 2 H(+) + NADPH + fatty acid anion  (intracellular)
   Genes: MetaCyc_GI2Q_2072_MONOMER
   KEGG R00634

224. Acyl-CoA hydrolase, EC 3.1.2.18, 3.1.2.19, 3.1.2.20
   H2O + acyl-CoA ⇌ H(+) + CoA + fatty acid anion  (intracellular)
   Genes: MetaCyc_GI2Q_976_MONOMER or MetaCyc_GI2Q_2430_MONOMER or MetaCyc_GI2Q_3673_MONOMER
   KEGG R00383

225. MNXR63220_i, EC 1.2.1.3
   H2O + fatty aldehyde + NAD(+) ⇌ H(+) + NADH(2-) + fatty acid anion  (intracellular)
   Genes: MetaCyc_GI2Q_4039_MONOMER or MetaCyc_GI2Q_732_MONOMER or MetaCyc_GI2Q_767_MONOMER or MetaCyc_GI2Q_947_MONOMER or MetaCyc_GI2Q_958_MONOMER or MetaCyc_GI2Q_1150_MONOMER or MetaCyc_GI2Q_1211_MONOMER or MetaCyc_GI2Q_2761_MONOMER or MetaCyc_GI2Q_2872_MONOMER

226. N-Acyl-D-amino acid amidohydrolase, EC 3.5.1.81
   H2O + a N-acyl-D-amino acid ⇌ fatty acid anion + a D-amino acid  (intracellular)
   Genes: MetaCyc_GI2Q_1437_MONOMER
   KEGG R02192

227. Carboxylic-ester hydrolase, EC 3.1.1.1
   H(+) + fatty acid anion + a primary alcohol ⇌ carboxylic ester + H2O  (intracellular)
   Genes: MetaCyc_GI2Q_1909_MONOMER
   KEGG R00630

228. Acyl phosphate phosphohydrolase, EC 3.6.1.7
   H(+) + fatty acid anion + phosphate ⇌ acyl monophosphate + H2O  (intracellular)
   Genes: MetaCyc_GI2Q_1829_MONOMER
   KEGG R00539

229. D-amino-acid:(acceptor) oxidoreductase (deaminating), EC 1.4.99.1
   H2O + a D-amino acid + an oxidized electron acceptor ⇌ H(+) + NH4(+) + AH2 + a 2-oxocarboxylate  (intracellular)
   Genes: MetaCyc_GI2Q_13_MONOMER or MetaCyc_GI2Q_1838_MONOMER
   KEGG R07166

230. MNXR62777_i, EC 1.3.99.-
   H(+) + AH2 + N-methylmyosmine ⇌ (S)-nicotine + an oxidized electron acceptor  (intracellular)

231. MNXR62780_i
   H2O + an oxidized electron acceptor + 4-oxo-4-(pyridin-3-yl)butanoate ⇌ AH2 + 4-(6-hydroxypyridin-3-yl)-4-oxobutanoate  (intracellular)

232. MNXR57578_i, EC 4.1.99.19
   2 H(+) + 2-iminoacetate + 5'-deoxyadenosine + L-methionine zwitterion + 4-methylphenol + an oxidized electron acceptor ⇌ S-adenosyl-L-methionine + AH2 + L-tyrosine zwitterion  (intracellular)

233. MNXR63686_i, EC 1.1.1.-
   H(+) + 2-dehydro-L-idonate + AH2 ⇌ L-sorbosone 2,6-lactone + H2O + an oxidized electron acceptor  (intracellular)
   Genes: MetaCyc_GI2Q_918_MONOMER

234. MNXR63616_i
   L-xylo-hexos-2-ulose ⇌ L-sorbosone 2,6-lactone  (intracellular)

235. MNXR63618_i
   H(+) + ascorbate + AH2 ⇌ L-sorbosone 1,4-lactone + an oxidized electron acceptor  (intracellular)
   Genes: MetaCyc_GI2Q_918_MONOMER

236. MNXR63617_i
   L-xylo-hexos-2-ulose ⇌ L-sorbosone 1,4-lactone  (intracellular)

237. MNXR62255_i
   2 H(+) + ascorbate + an oxidized electron acceptor ⇌ AH2 + Ascorbate radical  (intracellular)

238. MNXR63289_i
   H(+) + 2-acetyllactate + an oxidized electron acceptor ⇌ CO(2) + butane-2,3-dione + AH2  (intracellular)

239. donor:hydrogen-peroxide oxidoreductase, EC 1.11.1.16, 1.11.1.21, 1.11.1.7
   2 H2O + an oxidized electron acceptor ⇌ hydrogen peroxide + AH2  (intracellular)
   Genes: MetaCyc_GI2Q_706_MONOMER or MetaCyc_GI2Q_1077_MONOMER or MetaCyc_GI2Q_2592_MONOMER
   KEGG R03532

240. ammonia monooxygenase, EC 1.14.99.39
   H2O + hydroxylamine + an oxidized electron acceptor ⇌ NH4(+) + AH2 + dioxygen  (intracellular)
   KEGG R09519

241. L-sorbose:acceptor 1-oxidoreductase, EC 1.1.99.32
   AH2 + L-xylo-hexos-2-ulose ⇌ L-sorbopyranose + an oxidized electron acceptor  (intracellular)
   Genes: MetaCyc_GI2Q_2047_MONOMER
   KEGG R09551

242. D-Sorbitol:(acceptor) 1-oxidoreductase, EC 1.1.99.21
   AH2 + L-sorbopyranose ⇌ D-glucitol + an oxidized electron acceptor  (intracellular)
   KEGG R01697

243. MNXR63436_i, EC 1.14.99.-
   AH2 + beta-zeacarotene + dioxygen ⇌ hydroxy-β-zeacarotene + H2O + an oxidized electron acceptor  (intracellular)
   Genes: MetaCyc_GI2Q_3944_MONOMER

244. Isoquinoline:acceptor 1-oxidoreductase (hydroxylating), EC 1.3.99.16
   H2O + isoquinoline + an oxidized electron acceptor ⇌ AH2 + isoquinolin-1(2H)-one  (intracellular)
   Genes: MetaCyc_GI2Q_3933_MONOMER
   KEGG R05151

245. AMP,sulfite:acceptor oxidoreductase (adenosine-5'-phosphosulfate-forming), EC 1.8.99.2
   2 H(+) + AMP + HSO(3)(-) + an oxidized electron acceptor ⇌ AH2 + adenosine 5'-phosphosulfate  (intracellular)
   Genes: MetaCyc_GI2Q_3279_MONOMER
   KEGG R00860

246. MNXR20390_i, EC 2.1.2.10
   a [glycine-cleavage complex H protein] N6-aminomethyldihydrolipoyl-L-lysine + (6S)-5,6,7,8-tetrahydrofolate ⇌ a [glycine-cleavage complex H protein] N6-dihydrolipoyl-L-lysine + NH4(+) + (6R)-5,10-methylenetetrahydrofolate  (intracellular)

247. MNXR23378_i, EC 1.8.1.4
   H(+) + NADH(2-) + a [glycine-cleavage complex H protein] N6-lipoyl-L-lysine ⇌ a [glycine-cleavage complex H protein] N6-dihydrolipoyl-L-lysine + NAD(+)  (intracellular)
   Genes: MetaCyc_GI2Q_76_MONOMER or MetaCyc_GI2Q_975_MONOMER or MetaCyc_GI2Q_3674_MONOMER

248. MNXR61473_i, EC 1.8.1.4
   H(+) + NADH(2-) + a [lipoyl-carrier protein] N6-lipoyl-L-lysine ⇌ a [lipoyl-carrier protein] N6-dihydrolipoyl-L-lysine + NAD(+)  (intracellular)
   Genes: MetaCyc_GI2Q_76_MONOMER or MetaCyc_GI2Q_975_MONOMER or MetaCyc_GI2Q_3674_MONOMER

249. MNXR22917_i, EC 1.8.1.4
   H(+) + NADH(2-) + a [2-oxoglutarate dehydrogenase E2 protein] N6-lipoyl-L-lysine ⇌ a [2-oxoglutarate dehydrogenase E2 protein] N6-dihydrolipoyl-L-lysine + NAD(+)  (intracellular)
   Genes: MetaCyc_GI2Q_74_MONOMER or MetaCyc_GI2Q_75_MONOMER

250. MNXR22918_i, EC 1.8.1.4
   H(+) + NADH(2-) + an [apo BCAA dehydrogenase E2 protein] N6-lipoyl-L-lysine ⇌ an [apo BCAA dehydrogenase E2 protein] N6-dihydrolipoyl-L-lysine + NAD(+)  (intracellular)
   Genes: MetaCyc_GI2Q_972_MONOMER or MetaCyc_GI2Q_973_MONOMER

251. MNXR37192_i, EC 2.3.1.168
   2-methylbutanoyl-CoA + an [apo BCAA dehydrogenase E2 protein] N6-dihydrolipoyl-L-lysine ⇌ [lipoamide acyltransferase] N6-S-[2-methylbutanoyl]dihydrolipoyl-L-lysine + CoA  (intracellular)
   Genes: MetaCyc_GI2Q_974_MONOMER

252. MNXR20554_i, EC 1.2.4.4
   (S)-3-methyl-2-oxovalerate + an [apo BCAA dehydrogenase E2 protein] N6-lipoyl-L-lysine ⇌ [lipoamide acyltransferase] N6-S-[2-methylbutanoyl]dihydrolipoyl-L-lysine + CO(2)  (intracellular)

253. MNXR20389_i, EC 1.4.4.2
   glycine + a [glycine-cleavage complex H protein] N6-lipoyl-L-lysine ⇌ a [glycine-cleavage complex H protein] N6-aminomethyldihydrolipoyl-L-lysine + CO(2)  (intracellular)